One subsystem of phaeogem Thalassiosira pseudonana, a genome-scale metabolic model of Thalassiosira pseudonana: 5 reactions and 16 genes.

- ATP + decanoate + CoA => diphosphate + decanoyl-CoA + AMP in the cytosol. fatty-acid--CoA ligase (decanoate), peroxisomal, encoded by (THAPSDRAFT_25022 and THAPSDRAFT_25042) or (THAPSDRAFT_270334 and THAPS_263105) or (THAPSDRAFT_11953 and THAPSDRAFT_262242) or (THAPSDRAFT_262283) or (THAPSDRAFT_1880) or (THAPSDRAFT_13156) or (THAPSDRAFT_24510) or (THAPSDRAFT_3785).
- H+ + decanoyl-CoA + an oxidized electron-transfer flavoprotein => (2E)-dec-2-enoyl-CoA + a reduced electron-transfer flavoprotein in the cytosol. decanoyl-CoA dehydrogenase, encoded by THAPSDRAFT_bd1760.
- (2E)-dec-2-enoyl-CoA + H2O => (S)-3-hydroxydecanoyl-CoA in the cytosol. (S)-Hydroxydecanoyl-CoA hydro-lyase, encoded by (THAPSDRAFT_11182) or (THAPSDRAFT_26365) or (THAPSDRAFT_34511).
- (S)-3-hydroxydecanoyl-CoA + NAD+ => 3-oxodecanoyl-CoA + NADH + H+ in the cytosol. (S)-Hydroxydecanoyl-CoA:NAD+ oxidoreductase, encoded by (THAPSDRAFT_11182) or (THAPSDRAFT_26365).
- 3-oxodecanoyl-CoA + CoA => octanoyl-CoA + acetyl-CoA in the cytosol. Octanoyl-CoA:acetyl-CoA C-acyltransferase, encoded by THAPSDRAFT_36742.

Genes: THAPSDRAFT_11182, THAPSDRAFT_26365, THAPSDRAFT_25022, THAPSDRAFT_25042, THAPSDRAFT_270334, THAPS_263105, THAPSDRAFT_11953, THAPSDRAFT_262242, THAPSDRAFT_262283, THAPSDRAFT_1880, THAPSDRAFT_13156, THAPSDRAFT_24510, THAPSDRAFT_3785, THAPSDRAFT_bd1760, THAPSDRAFT_34511, THAPSDRAFT_36742

Subsystem: fatty acid salvage